One subsystem of AGORA2 Streptococcus agalactiae MRI Z1 216, a genome-scale metabolic model of Streptococcus agalactiae MRI Z1 216, version 2.01: 17 reactions and 26 genes.

reaction | equation | compartment | EC | gene rule | PMID
5-dehydro-D-gluconate reductase | 5-Dehydro-D-gluconate + H+ + NADPH ⇌ D-gluconate + NADP+ | cytosol | 1.1.1.69 | WP_000139168.1 | -
Deoxyribokinase | ATP + 2-deoxy-D-ribose → 2-deoxy-D-ribose 5-phosphate(2-) + ADP + H+ | cytosol | 2.7.1.15 | WP_000065855.1 or SAG0164_RS17165 | -
2-Deoxy-D-ribose-5-phosphate acetaldehyde-lyase | 2-deoxy-D-ribose 5-phosphate(2-) ⇌ Acetaldehyde + Glyceraldehyde 3-phosphate | cytosol | 4.1.2.4 | SAG0164_RS13525 | -
2-dehydro-3-deoxy-D-gluconate-6-phosphate | 2-Dehydro-3-deoxy-D-gluconate 6-phosphate ⇌ Glyceraldehyde 3-phosphate + Pyruvate | cytosol | 4.1.2.14 | 1154879.3.1805_1.peg or 1154879.3.2375_1.peg | -
Transaldolase | Glyceraldehyde 3-phosphate + Sedoheptulose 7-phosphate ⇌ D-Erythrose 4-phosphate + D-Fructose 6-phosphate | cytosol | 2.2.1.2 | 1154879.3.1128_41.peg | -
Sedoheptulose 1,7-bisphosphate D-glyceraldehyde-3-phosphate-lyase | Sedoheptulose 1,7-bisphosphate ⇌ Dihydroxyacetone phosphate + D-Erythrose 4-phosphate | cytosol | 4.1.2.13 | SAG0164_RS17125 | -
Transketolase | D-Erythrose 4-phosphate + D-xylulose 5-phosphate(2-) ⇌ D-Fructose 6-phosphate + Glyceraldehyde 3-phosphate | cytosol | 2.2.1.1 | 1154879.3.1049_42.peg or 1154879.3.291_44.peg or 1154879.3.292_43.peg | -
Transketolase | alpha-D-Ribose 5-phosphate + D-xylulose 5-phosphate(2-) ⇌ Glyceraldehyde 3-phosphate + Sedoheptulose 7-phosphate | cytosol | 2.2.1.1 | 1154879.3.1049_42.peg or 1154879.3.291_44.peg or 1154879.3.292_43.peg | -
ATPSedoheptulose 7-phosphate 1-phosphotransferase | ATP + Sedoheptulose 7-phosphate → ADP + H+ + Sedoheptulose 1,7-bisphosphate | cytosol | 2.7.1.11 | SAG0164_RS24825 or SAG0164_RS18740 | -
ATP:Sedoheptulose 1-Phosphotransferase | Sedoheptulose + ATP ⇌ Sedoheptulose 1-phosphate + ADP + H+ | cytosol | 2.7.1.3 | SAG0164_RS24780 | -
Ribokinase | ATP + D-ribose → ADP + H+ + alpha-D-Ribose 5-phosphate | cytosol | 2.7.1.15 | WP_000065855.1 or SAG0164_RS17165 | -
Phosphoribosylpyrophosphate Synthetase | ATP + alpha-D-Ribose 5-phosphate ⇌ AMP + H+ + 5-Phospho-alpha-D-ribose 1-diphosphate | cytosol | 2.7.6.1 | SAG0164_RS18585 or SAG0164_RS16185 | -
Ribose-5-Phosphate Isomerase | alpha-D-Ribose 5-phosphate ⇌ D-ribulose 5-phosphate(2-) | cytosol | 5.3.1.6 | 1154879.3.833_39.peg | -
Ribulose 5-Phosphate 3-Epimerase | D-ribulose 5-phosphate(2-) ⇌ D-xylulose 5-phosphate(2-) | cytosol | 5.1.3.1 | (SAG0164_RS18975 or WP_000106175.1) or (SAG0164_RS17405 or WP_000139165.1) | -
D-Xylulose 5-phosphate D-glyceraldehyde-3-phosphate-lyase | phosphate + D-xylulose 5-phosphate(2-) → Acetyl phosphate + Glyceraldehyde 3-phosphate + H2O | cytosol | 4.1.2.22 | SAG0164_RS18875 or WP_001288411.1 | -
D-Ribulokinase | ATP + D-ribulose → ADP + H+ + D-ribulose 5-phosphate(2-) | cytosol | 2.7.1.47 | SAG0164_RS22690 or WP_000280420.1 | -
Xylulokinase | ATP + D-xylulose → ADP + H+ + D-xylulose 5-phosphate(2-) | cytosol | 2.7.1.17 | SAG0164_RS18855 | -

Subsystem: Pentose phosphate pathway